Organism: Homo sapiens
Category: Metabolite Pathway / Metabolic

Description:
A triglyceride (TG, triacylglycerol, TAG, or triacylglyceride) is an ester derived from glycerol and three fatty acids. Triglycerides are the main constituents of body fat in humans and other animals, as well as vegetable fat. They are also present in the blood to enable the bidirectional transference of adipose fat and blood glucose from the liver, and are a major component of human skin oils. (Wikipedia) De novo biosynthesis of triglycerides is also known as the phosphatidic acid pathway, and it is mainly associated with the liver and adipose tissue. All membrane-localized enzymes are coloured dark green in the image. First, dihydroxyacetone phosphate (or glycerone phosphate) from glycolysis is used by the cytosolic enzyme glycerol-3-phosphate dehydrogenase [NAD(+)] to synthesize sn-glycerol 3-phosphate. Second, the mitochondrial outer membrane enzyme glycerol-3-phosphate acyltransferase esterifies an acyl-group to the sn-1 position of sn-glycerol 3-phosphate to form 1-acyl-sn-glycerol 3-phosphate (lysophosphatidic acid or LPA). The next three steps are localized to the endoplasmic reticulum membrane. The enzyme 1-acyl-sn-glycerol-3-phosphate acyltransferase converts LPA into phosphatidic acid (1,2-diacyl-sn-glycerol 3-phosphate) by esterifying an acyl-group to the sn-2 position of the glycerol backbone. Next, magnesium-dependent phosphatidate phosphatase catalyzes the conversion of phosphatidic acid into diacylglycerol. Last, the enzyme diacylglycerol O-acyltransferase synthesizes triacylglycerol from diacylglycerol and a fatty acyl-CoA.

Reactions:
1. NADH + Dihydroxyacetone phosphate + Hydrogen Ion => NAD + Glycerol 3-phosphate; catalyst: Glycerol-3-phosphate dehydrogenase [NAD(+)], cytoplasmic (GPD1)
2. Eicosanoyl-CoA + Glycerol 3-phosphate => Coenzyme A + LPA(20:0/0:0); catalyst: Glycerol-3-phosphate acyltransferase 1, mitochondrial (GPAM)
3. LPA(20:0/0:0) + Eicosatetraenoyl-CoA => Coenzyme A + PA(20:0/20:4(8Z,11Z,14Z,17Z)); catalyst: 1-acyl-sn-glycerol-3-phosphate acyltransferase alpha (AGPAT1)
4. PA(20:0/20:4(8Z,11Z,14Z,17Z)) + Water => DG(20:0/20:4(8Z,11Z,14Z,17Z)/0:0) + Phosphate; catalyst: Phosphatidate phosphatase LPIN1 (LPIN1)
5. Meadoyl-CoA + DG(20:0/20:4(8Z,11Z,14Z,17Z)/0:0) => Coenzyme A + TG(20:0/20:4(8Z,11Z,14Z,17Z)/20:3(5Z,8Z,11Z)); catalyst: Diacylglycerol O-acyltransferase 1 (DGAT1)

Linked pathways:
Glycolysis via Dihydroxyacetone phosphate

Proteins:
Glycerol-3-phosphate acyltransferase 1, mitochondrial (GPAM, Q9HCL2); Glycerol-3-phosphate dehydrogenase [NAD(+)], cytoplasmic (GPD1, P21695); 1-acyl-sn-glycerol-3-phosphate acyltransferase alpha (AGPAT1, Q99943); Diacylglycerol O-acyltransferase 1 (DGAT1, O75907); Phosphatidate phosphatase LPIN1 (LPIN1, Q14693)

Metabolites:
Coenzyme A; DG(20:0/20:4(8Z,11Z,14Z,17Z)/0:0); Dihydroxyacetone phosphate; Eicosanoyl-CoA; Eicosatetraenoyl-CoA; Glycerol 3-phosphate; Hydrogen Ion; LPA(20:0/0:0); Meadoyl-CoA; NAD; NADH; PA(20:0/20:4(8Z,11Z,14Z,17Z)); Phosphate; TG(20:0/20:4(8Z,11Z,14Z,17Z)/20:3(5Z,8Z,11Z)); Water

References:
PMID 18238778, PMID 21873652, PMID 16214399, PMID 8944226, PMID 24549054, PMID 7772607, PMID 14702039, PMID 17974005

Pathway: De Novo Triacylglycerol Biosynthesis TG(20:0/20:4(8Z,11Z,14Z,17Z)/20:3(5Z,8Z,11Z)) (SMP0019394, PW020269)